One subsystem of EMBL GEMs Micrococcus luteus NCTC 2665, a genome-scale metabolic model of Micrococcus luteus NCTC 2665: 6 reactions and 2 genes.
The model file names no subsystems; reactions are grouped by the subsystem or pathway that their identifiers have in BiGG, VMH, KEGG or MetaCyc, so a group may be only a fragment of its pathway.

- H2O + Two disacharide linked murein units, pentapeptide crosslinked tetrapeptide (A2pm->D-ala) (middle of chain) → Two linked disacharide pentapeptide and tetrapeptide murein units (uncrosslinked, middle of chain) in the periplasm. Murein D,D-endopeptidase (murein5px4p) (periplasm), encoded by WP_010079676.1.
- H2O + Three disacharide linked murein units (tetrapeptide crosslinked tetrapeptide (A2pm->D-ala) & tetrapeptide corsslinked tetrapeptide (A2pm->D-ala)) (middle of chain) → Three disacharide linked murein units (tetrapeptide crosslinked tetrapeptide (A2pm->D-ala), one uncrosslinked tetrapaptide) (middle of chain) in the periplasm. Murein D,D-endopeptidase (murein4px4px4p) (periplasm), encoded by WP_010079676.1.
- Three disacharide linked murein units (tetrapeptide crosslinked tetrapeptide (A2pm->D-ala), one uncrosslinked tetrapaptide) (middle of chain) → N-Acetyl-D-glucosamine(anhydrous)N-Acetylmuramyl-tetrapeptide + Two disacharide linked murein units, tetrapeptide corsslinked tetrapeptide (A2pm->D-ala) (middle of chain) in the periplasm. Murein lytic transglycosylase (murein4px4p4p) (periplasm), encoded by WP_010078487.1.
- N-Acetyl-D-glucosamine(anhydrous)N-Acetylmuramyl-tetrapeptide + H2O → L-alanine-D-glutamate-meso-2,6-diaminoheptanedioate-D-alanine + N-Acetyl-D-glucosamine(anhydrous)N-Acetylmuramic acid in the periplasm. N-Acetyl-D-glucosamine(anhydrous)N-Acetylmuramyl-tetrapeptide amidase (periplasm), no gene assigned.
- H2O + Two disacharide linked murein units, tetrapeptide corsslinked tetrapeptide (A2pm->D-ala) (middle of chain) → Two linked disacharide tetrapeptide murein units (uncrosslinked, middle of chain) in the periplasm. Murein D,D-endopeptidase (murein4px4p) (periplasm), encoded by WP_010079676.1.
- Two linked disacharide tetrapeptide murein units (uncrosslinked, middle of chain) → 2 N-Acetyl-D-glucosamine(anhydrous)N-Acetylmuramyl-tetrapeptide in the periplasm. Murein lytic transglycosylase (murein4p4p) (periplasm), encoded by WP_010078487.1.

Subsystem: Murein Recycling